Pentose and glucuronate interconversions in Leadbettera azotonutricia ZAS-9
Subsystem of KBase model GCF_000214355.1, a genome-scale metabolic model of Leadbettera azotonutricia ZAS-9. It holds 9 reactions and 8 genes.
The model file names no subsystems; reactions are grouped by the subsystem or pathway that their identifiers have in BiGG, VMH, KEGG or MetaCyc, so a group may be only a fragment of its pathway.

1. ATP:D-xylulose 5-phosphotransferase, EC 2.7.1.17
   ATP + D-Lyxulose ⇌ ADP + H+ + D-Xylulose5-phosphate  (cytosol)
   Genes: TREAZ_RS00560 and TREAZ_RS06305

2. L-ribulose-5-phosphate 4-epimerase, EC 5.1.3.4
   L-ribulose-5-phosphate ⇌ D-Xylulose5-phosphate  (cytosol)
   Genes: TREAZ_RS02610

3. ATP:D-ribulose 5-phosphotransferase, EC 2.7.1.16, 2.7.1.47
   ATP + D-Ribulose ⇌ ADP + H+ + D-Ribulose5-phosphate  (cytosol)
   Genes: TREAZ_RS02615

4. D-Galacturonate aldose-ketose-isomerase, EC 5.3.1.12
   D-Galacturonate ⇌ D-Tagaturonate  (cytosol)
   Genes: TREAZ_RS16945

5. ATP:L-ribulose 5-phosphotransferase, EC 2.7.1.16
   ATP + L-Ribulose ⇌ ADP + H+ + L-ribulose-5-phosphate  (cytosol)
   Genes: TREAZ_RS02615

6. ATP:L-xylulose 1-phosphotransferase, EC 2.7.1.5
   ATP + L-Lyxulose ⇌ ADP + H+ + L-Xylulose 1-phosphate  (cytosol)
   Genes: TREAZ_RS04565

7. D-Mannonate:NAD+ 5-oxidoreductase, EC 1.1.1.57
   NAD + D-Mannonate ⇌ NADH + H+ + D-Fructuronate  (cytosol)
   Genes: TREAZ_RS10190

8. D-glucuronate aldose-ketose-isomerase, EC 5.3.1.12
   Glucuronate ⇌ D-Fructuronate  (cytosol)
   Genes: TREAZ_RS16945

9. L-Arabitol:NADP+ 1-oxidoreductase, EC 1.1.1.21
   NADP + L-Lyxitol ⇌ NADPH + H+ + L-Arabinose  (cytosol)
   Genes: TREAZ_RS06345